Glutathione metabolism in Sanguibacter keddieii (strain ATCC 51767 / DSM 10542 / NCFB 3025 / ST-74)
Subsystem of Path2Models BMID000000141078, a genome-scale metabolic model of Sanguibacter keddieii (strain ATCC 51767 / DSM 10542 / NCFB 3025 / ST-74). It holds 8 reactions and 14 genes.
The model assigns no subsystems; reactions are grouped by the KEGG pathway of their KEGG reaction, so a group may be only a fragment of its pathway. Arrows are two-way because the pipeline did not curate directions.

- CO(2) + D-ribulose 5-phosphate(2-) + NADPH <=> 6-phosphonatooxy-D-gluconate + NADP(+) in the intracellular. 6-phospho-D-gluconate:NADP+ 2-oxidoreductase (decarboxylating) (EC 1.1.1.-, 1.1.1.44), encoded by Sked_00030 or Sked_16410 or MetaCyc_GHD3_3_MONOMER or MetaCyc_GHD3_1638_MONOMER.
- H(+) + 6-phospho-2-dehydro-D-gluconate(3-) + NADPH <=> 6-phosphonatooxy-D-gluconate + NADP(+) in the intracellular. 6-phospho-D-gluconate:NADP+ 2-oxidoreductase (EC 1.1.1.43), encoded by MetaCyc_GHD3_2295_MONOMER.
- H(+) + 6-O-phosphono-D-glucono-1,5-lactone + NADPH <=> NADP(+) + beta-D-glucose 6-phosphate(2-) in the intracellular. D-glucose-6-phosphate:NADP+ 1-oxidoreductase (EC 1.1.1.49), encoded by Sked_19960 or MetaCyc_GHD3_1992_MONOMER.
- CO(2) + 2-oxoglutarate + NADPH <=> NADP(+) + isocitrate(3-) in the intracellular. Isocitrate:NADP+ oxidoreductase (decarboxylating) (EC 1.1.1.42), encoded by Sked_37720.
- H(+) + glutathione disulfide(2-) + NADPH <=> NADP(+) + 2 glutathione in the intracellular. glutathione:NADP+ oxidoreductase (EC 1.6.4.2, 1.8.1.7), encoded by Sked_05900.
- H2O + R-S-Cysteinylglycine <=> S-alkyl-L-cysteine + glycine in the intracellular. R04951 (EC 3.4.11.1, 3.4.11.2, 3.4.11.23, 3.4.13.-), encoded by Sked_24580 or Sked_04810 or Sked_15490 or Sked_25920.
- H2O + L-cysteinylglycine <=> glycine + L-cysteine zwitterion in the intracellular. L-cysteinylglycine dipeptidase (EC 3.4.11.1, 3.4.11.2, 3.4.11.23, 3.4.13.-, 3.4.13.18, 3.4.13.3), encoded by Sked_24580 or Sked_04810 or Sked_15490 or Sked_25920.
- H(+) + spermidine(3+) + 5'-S-methyl-5'-thioadenosine <=> putrescine + S-adenosylmethioninaminium in the intracellular. S-adenosylmethioninamine:putrescine 3-aminopropyltransferase (EC 2.5.1.16), encoded by MetaCyc_GHD3_2289_MONOMER.

Genes: Sked_00030, Sked_16410, MetaCyc_GHD3_3_MONOMER, MetaCyc_GHD3_1638_MONOMER, Sked_19960, MetaCyc_GHD3_1992_MONOMER, Sked_24580, Sked_04810, Sked_15490, Sked_25920, Sked_37720, Sked_05900, MetaCyc_GHD3_2295_MONOMER, MetaCyc_GHD3_2289_MONOMER